Tryptophan metabolism in Bradyrhizobium japonicum USDA 6
Subsystem of KBase model GCF_000284375.1, a genome-scale metabolic model of Bradyrhizobium japonicum USDA 6. It holds 3 reactions and 5 genes.
The model file names no subsystems; reactions are grouped by the subsystem or pathway that their identifiers have in BiGG, VMH, KEGG or MetaCyc, so a group may be only a fragment of its pathway.

1. 3-Hydroxy-L-kynurenine hydrolase, EC 3.7.1.3
   H2O + 3-Hydroxy-L-kynurenine → L-Alanine + H+ + 3-Hydroxyanthranilate  (cytosol)
   Genes: BJ6T_RS27100

2. Indole-3-acetamide amidohydrolase, EC 3.5.1.4
   H2O + Indole-3-acetamide → NH3 + Indoleacetate  (cytosol)
   Genes: (BJ6T_RS01035 and BJ6T_RS04835) or BJ6T_RS08310

3. L-tryptophan:oxygen 2,3-oxidoreductase (decyclizing), EC 1.13.11.11, 1.13.11.52
   O2 + L-Tryptophan → N-Formylkynurenine  (cytosol)
   Genes: BJ6T_RS27105

Genes: BJ6T_RS27100, BJ6T_RS01035, BJ6T_RS04835, BJ6T_RS08310, BJ6T_RS27105